Degradation of aromatic compounds - Psychrobacillus sp. INOP01
KEGG pathway psyb01220
Organism: Psychrobacillus sp. INOP01 (Prokaryotes > Bacteria > Bacilli > Psychrobacillus)
Projected from a reference pathway through KEGG orthologs, so not all of it need apply to this organism.
Class: Pathway map

Reactions
- Catechol => 2-Hydroxymuconate semialdehyde. Catechol + Oxygen <=> 2-Hydroxymuconate semialdehyde (R00816, EC 1.13.11.2). Catalysed by catechol 2,3-dioxygenase: KD050_16165.
- 2-Hydroxymuconate <=> gamma-Oxalocrotonate (R03966, EC 5.3.2.6). Catalysed by 4-oxalocrotonate tautomerase: KD050_14240.
- 4-Methylcatechol => 2-Hydroxy-5-methyl-cis,cis-muconic semialdehyde. 4-Methylcatechol + Oxygen <=> 2-Hydroxy-5-methyl-cis,cis-muconic semialdehyde (R05295, EC 1.13.11.2). Catalysed by catechol 2,3-dioxygenase: KD050_16165.
- 2-Hydroxy-5-methyl-cis,cis-muconate <=> 2-Oxo-5-methyl-cis-muconate (R05389, EC 5.3.2.6). Catalysed by 4-oxalocrotonate tautomerase: KD050_14240.
- 4-Methylbenzyl alcohol => p-Tolualdehyde. 4-Methylbenzyl alcohol + NAD+ <=> p-Tolualdehyde + NADH + H+ (R05282, EC 1.1.1.90). Catalysed by aryl-alcohol dehydrogenase: KD050_14110, KD050_18090.
- 2-Methylbenzyl alcohol => 2-Methylbenzaldehyde. 2-Methylbenzyl alcohol + NAD+ <=> 2-Methylbenzaldehyde + NADH + H+ (R05348, EC 1.1.1.90). Catalysed by aryl-alcohol dehydrogenase: KD050_14110, KD050_18090.
- 3-Methylbenzyl alcohol => 3-Methylbenzaldehyde. 3-Methylbenzyl alcohol + NAD+ <=> 3-Methylbenzaldehyde + NADH + H+ (R05347, EC 1.1.1.90). Catalysed by aryl-alcohol dehydrogenase: KD050_14110, KD050_18090.
- Benzyl alcohol => Benzaldehyde. Benzyl alcohol + NAD+ <=> Benzaldehyde + NADH + H+ (R01763, EC 1.1.1.90). Catalysed by aryl-alcohol dehydrogenase: KD050_14110, KD050_18090.
- 2,3-Dihydroxytoluene => 2-Hydroxy-6-keto-2,4-heptadienoate. 2,3-Dihydroxytoluene + Oxygen <=> 2-Hydroxy-6-keto-2,4-heptadienoate (R04089, EC 1.13.11.2). Catalysed by catechol 2,3-dioxygenase: KD050_16165.
- 4-Hydroxyphenylacetate => 3,4-Dihydroxyphenylacetate. 4-Hydroxyphenylacetate + Oxygen + NADH + H+ <=> 3,4-Dihydroxyphenylacetate + NAD+ + H2O (R02698, EC 1.14.14.9). Catalysed by 4-hydroxyphenylacetate 3-monooxygenase: hpaB (KD050_18100).
- 3-Vinylcatechol => 2-Hydroxy-6-oxoocta-2,4,7-trienoate. 3-Vinylcatechol + Oxygen <=> 2-Hydroxy-6-oxoocta-2,4,7-trienoate (R05404, EC 1.13.11.2). Catalysed by catechol 2,3-dioxygenase: KD050_16165.
- 1-Hydroxymethylnaphthalene => 1-Naphthaldehyde. 1-Hydroxymethylnaphthalene + NAD+ <=> 1-Naphthaldehyde + NADH + H+ (R06917, EC 1.1.1.1). Catalysed by S-(hydroxymethyl)glutathione dehydrogenase / alcohol dehydrogenase: KD050_06115, KD050_20270.
- (2-Naphthyl)methanol => 2-Naphthaldehyde. (2-Naphthyl)methanol + NAD+ <=> 2-Naphthaldehyde + NADH + H+ (R06927, EC 1.1.1.1). Catalysed by S-(hydroxymethyl)glutathione dehydrogenase / alcohol dehydrogenase: KD050_06115, KD050_20270.
